# De Novo Triacylglycerol Biosynthesis TG(18:3(9Z,12Z,15Z)/22:1(13Z)/22:6(4Z,7Z,10Z,13Z,16Z,19Z)) (SMP0075980, PW076996)

Organism: Bos taurus
Category: Metabolic

## Summary
A triglyceride (TG, triacylglycerol, TAG, or triacylglyceride) is an ester derived from glycerol and three fatty acids. Triglycerides are the main constituents of body fat in humans and other animals, as well as vegetable fat. They are also present in the blood to enable the bidirectional transference of adipose fat and blood glucose from the liver, and are a major component of human skin oils (Wikipedia). De novo biosynthesis of triglycerides is also known as the phosphatidic acid pathway, and it is mainly associated with the liver and adipose tissue. All membrane-localized enzymes are coloured dark green in the image. First, dihydroxyacetone phosphate (or glycerone phosphate) from glycolysis is used by the cytosolic enzyme glycerol-3-phosphate dehydrogenase [NAD(+)] to synthesize sn-glycerol 3-phosphate. Second, the mitochondrial outer membrane enzyme glycerol-3-phosphate acyltransferase esterifies an acyl-group to the sn-1 position of sn-glycerol 3-phosphate to form 1-acyl-sn-glycerol 3-phosphate (lysophosphatidic acid or LPA). The next three steps are localized to the endoplasmic reticulum membrane. The enzyme 1-acyl-sn-glycerol-3-phosphate acyltransferase converts LPA into phosphatidic acid (1,2-diacyl-sn-glycerol 3-phosphate) by esterifying an acyl-group to the sn-2 position of the glycerol backbone. Next, magnesium-dependent phosphatidate phosphatase catalyzes the conversion of phosphatidic acid into diacylglycerol. Last, the enzyme diacylglycerol O-acyltransferase synthesizes triacylglycerol from diacylglycerol and a fatty acyl-CoA.

## Steps
1. NADH + Dihydroxyacetone phosphate + Hydrogen Ion => NAD + Glycerol 3-phosphate; enzyme: Glycerol-3-phosphate dehydrogenase [NAD(+)], cytoplasmic (GPD1)
2. alpha-Linolenoyl-CoA + Glycerol 3-phosphate => Coenzyme A + LPA(18:3(9Z,12Z,15Z)/0:0); enzyme: Dihydroxyacetone phosphate acyltransferase (GNPAT)
3. Transport: LPA(18:3(9Z,12Z,15Z)/0:0) [Mitochondrial Outer Membrane] => LPA(18:3(9Z,12Z,15Z)/0:0) [Endoplasmic Reticulum Membrane]
4. LPA(18:3(9Z,12Z,15Z)/0:0) + Erucoyl-CoA => Coenzyme A + PA(18:3(9Z,12Z,15Z)/22:1(13Z)); enzyme: 1-acyl-sn-glycerol-3-phosphate acyltransferase alpha (AGPAT1)
5. Water + PA(18:3(9Z,12Z,15Z)/22:1(13Z)) => DG(18:3(9Z,12Z,15Z)/22:1(13Z)/0:0) + Phosphate; enzyme: Lipin 1 (LPIN1)
6. Docosahexaenoyl-CoA + DG(18:3(9Z,12Z,15Z)/22:1(13Z)/0:0) => Coenzyme A + TG(18:3(9Z,12Z,15Z)/22:1(13Z)/22:6(4Z,7Z,10Z,13Z,16Z,19Z)); enzyme: Diacylglycerol O-acyltransferase 1 (DGAT1)

## Linked pathways
Glycolysis via Dihydroxyacetone phosphate

## Proteins
Glycerol-3-phosphate dehydrogenase [NAD(+)], cytoplasmic (GPD1, Q5EA88); Dihydroxyacetone phosphate acyltransferase (GNPAT, A4IF87); Lipin 1 (LPIN1, E1BPE8); Diacylglycerol O-acyltransferase 1 (DGAT1, Q8MK44); 1-acyl-sn-glycerol-3-phosphate acyltransferase alpha (AGPAT1, Q95JH2)

## Metabolites
Coenzyme A; DG(18:3(9Z,12Z,15Z)/22:1(13Z)/0:0); Dihydroxyacetone phosphate; Docosahexaenoyl-CoA; Erucoyl-CoA; Glycerol 3-phosphate; Hydrogen Ion; LPA(18:3(9Z,12Z,15Z)/0:0); NAD; NADH; PA(18:3(9Z,12Z,15Z)/22:1(13Z)); Phosphate; TG(18:3(9Z,12Z,15Z)/22:1(13Z)/22:6(4Z,7Z,10Z,13Z,16Z,19Z)); Water; alpha-Linolenoyl-CoA